One subsystem of AGORA2 Salmonella enterica subsp enterica serovar Hadar str RI 05P066, a genome-scale metabolic model of Salmonella enterica subsp enterica serovar Hadar str RI 05P066, version 2.01: 19 reactions and 19 genes.

reaction | equation | compartment | EC | gene rule | PMID
1-deoxy-D-xylulose 5-phosphate synthase | Glyceraldehyde 3-phosphate + H+ + Pyruvate => CO2 + 1-deoxy-D-xylulose 5-phosphate | cytosol | 4.1.3.37 | SEH_RS14200 or WP_000006777.1 | -
1-deoxy-D-xylulose reductoisomerase, reversible | 1-deoxy-D-xylulose 5-phosphate + H+ + NADPH <=> 2-C-methyl-D-erythritol 4-phosphate + NADP+ | cytosol | 1.1.1.267 | SEH_RS25350 or WP_000811905.1 | -
2-C-methyl-D-erythritol 4-phosphate cytidylyltransferase | 2-C-methyl-D-erythritol 4-phosphate + CTP + H+ => 4-(cytidine 5-diphospho)-2-C-methyl-D-erythritol + Diphosphate | cytosol | 2.7.7.60 | WP_000741649.1 or SEH_RS17390 | -
4-(cytidine 5-diphospho)-2-C-methyl-D-erythritol kinase | 4-(cytidine 5-diphospho)-2-C-methyl-D-erythritol + ATP => 2-phospho-4-(cytidine 5-diphospho)-2-C-methyl-D-erythritol + ADP + H+ | cytosol | 2.7.1.148 | SEH_RS09605 | -
2-C-methyl-D-erythritol 2,4-cyclodiphosphate synthase | 2-phospho-4-(cytidine 5-diphospho)-2-C-methyl-D-erythritol => 2-C-methyl-D-erythritol 2,4-cyclodiphosphate + CMP | cytosol | 4.6.1.12 | SEH_RS17395 or WP_001219244.1 | -
2C-methyl-D-erythritol 2,4 cyclodiphosphate dehydratase | 2-C-methyl-D-erythritol 2,4-cyclodiphosphate + NADH => 1-hydroxy-2-methyl-2-(E)-butenyl 4-diphosphate + H2O + NAD+ | cytosol | 1.17.7.1 | SEH_RS15350 | -
1-hydroxy-2-methyl-2-(E)-butenyl 4-diphosphate reductase (dmpp) | 1-hydroxy-2-methyl-2-(E)-butenyl 4-diphosphate + H+ + NADH => Dimethylallyl diphosphate + H2O + NAD+ | cytosol | 1.17.1.2 | WP_001166422.1 or SEH_RS18760 | -
Dimethylallyl-diphosphate:aspulvinone-E dimethylallyltransferase | Aspulvinone E + 2 Dimethylallyl diphosphate <=> Aspulvinone H + 2 Diphosphate | cytosol | - | SEH_RS23500 | -
4-hydroxy-3-methylbut-2-enyl diphosphate reductase (NADP), reversible | 1-hydroxy-2-methyl-2-(E)-butenyl 4-diphosphate + H+ + NADPH <=> Dimethylallyl diphosphate + H2O + NADP+ | cytosol | 1.17.1.2 | SEH_RS18760 or WP_001166422.1 | -
dimethylallyl-diphosphate:leachianone-G 2-dimethylallyltransferase | Dimethylallyl diphosphate + Leachianone G <=> Diphosphate + Sophoraflavanone G | cytosol | - | SEH_RS22950 | -
dimethylallyl-diphosphate:naringenin 8-dimethylallyltransferase | Dimethylallyl diphosphate + Naringenin <=> Flavaprenin + Diphosphate | cytosol | - | SEH_RS21730 or WP_000139639.1 | -
1-hydroxy-2-methyl-2-(E)-butenyl 4-diphosphate reductase (ipdp) | 1-hydroxy-2-methyl-2-(E)-butenyl 4-diphosphate + H+ + NADH => H2O + Isopentenyl diphosphate + NAD+ | cytosol | 1.17.1.2 | WP_001166422.1 or SEH_RS18760 | -
geranylgeranyltranstransferase | 2-trans,6-trans,10-trans-geranylgeranyl diphosphate(3-) + Isopentenyl diphosphate => all-trans-Pentaprenyl diphosphate + Diphosphate | cytosol | 2.5.1.81 | SEH_RS20375 or WP_001047354.1 | -
trans-pentaprenyltranstransferase | Isopentenyl diphosphate + all-trans-Pentaprenyl diphosphate => all-trans-Hexaprenyl diphosphate + Diphosphate | cytosol | 2.5.1.90 | WP_001047354.1 or SEH_RS20375 | -
trans-hexaprenyltranstransferase | all-trans-Hexaprenyl diphosphate + Isopentenyl diphosphate => all-trans-Heptaprenyl diphosphate + Diphosphate | cytosol | 2.5.1.30 | SEH_RS20375 or WP_001047354.1 | -
all-trans-Heptaprenyltransferase | all-trans-Heptaprenyl diphosphate + Isopentenyl diphosphate => all-trans-Octaprenyl diphosphate + Diphosphate | cytosol | 2.5.1.90 | WP_001047354.1 or SEH_RS20375 | -
isopentenyl-diphosphateNAD(P)+ oxidoreductase | 1-hydroxy-2-methyl-2-(E)-butenyl 4-diphosphate + H+ + NADPH => H2O + Isopentenyl diphosphate + NADP+ | cytosol | 1.17.1.2 | SEH_RS18760 or WP_001166422.1 | -
S-prenyl-L-cysteine:oxygen oxidoreductase | H2O + O2 + Prenyl-L-cysteine => L-cysteine + Hydrogen peroxide + Prenal | cytosol | - | WP_000051472.1 | -
solanesyl-diphosphate:4-hydroxybenzoate nonaprenyltransferase | 4-hydroxybenzoate + all-trans-Nonaprenyl diphosphate; solanesyl diphosphate <=> Nonaprenyl-4-hydroxybenzoate + Diphosphate | cytosol | - | SEH_RS23500 | -

Subsystem: Terpenoid backbone biosynthesis